# Carbon metabolism - Pseudoalteromonas sp. APM04
KEGG pathway psad01200
Organism: Pseudoalteromonas sp. APM04 (Prokaryotes > Bacteria > other Gammaproteobacteria > Pseudoalteromonas)
Derived from the reference map by orthology, which does not show that the pathway is active here.
Only part of this genome's gene assignments is listed here.
Class: Pathway map

Glycine cleavage system (module M00621, partly present):
1. Glycine + Lipoylprotein => [Protein]-S8-aminomethyldihydrolipoyllysine + CO2. Reaction R03425.
2. [Protein]-S8-aminomethyldihydrolipoyllysine + Tetrahydrofolate <=> Dihydrolipoylprotein + 5,10-Methylenetetrahydrofolate + Ammonia (R04125, EC 2.1.2.10). Catalysed by glycine cleavage system T protein (aminomethyltransferase): gcvT (MTP24_03045).
3. Dihydrolipoylprotein => Lipoylprotein. Dihydrolipoylprotein + NAD+ <=> Lipoylprotein + NADH + H+ (R03815, EC 1.8.1.4). Catalysed by dihydrolipoyl dehydrogenase: lpdA (MTP24_13845).
4. From the substrate of step 2: Glycine + Tetrahydrofolate => Ammonia + 5,10-Methylenetetrahydrofolate. Glycine + Tetrahydrofolate + NAD+ <=> 5,10-Methylenetetrahydrofolate + Ammonia + CO2 + NADH + H+ (R01221, EC 1.4.1.27). Catalysed by dihydrolipoyl dehydrogenase: lpdA; glycine cleavage system T protein (aminomethyltransferase): gcvT; glycine cleavage system H protein: gcvH (MTP24_03050).

Further reactions:
- Acetyl-CoA => Malonyl-CoA. ATP + Acetyl-CoA + HCO3- <=> ADP + Orthophosphate + Malonyl-CoA (R00742, EC 6.4.1.2). Catalysed by acetyl-CoA carboxylase, biotin carboxylase subunit: accC (MTP24_14545).
- Succinate <=> Fumarate. Quinone + Succinate <=> Hydroquinone + Fumarate (R02164, EC 1.3.5.1). Catalysed by succinate dehydrogenase flavoprotein subunit: sdhA (MTP24_08635); succinate dehydrogenase iron-sulfur subunit: MTP24_08630.
- Succinate <=> Succinyl-CoA. ATP + Succinate + CoA <=> ADP + Orthophosphate + Succinyl-CoA (R00405, EC 6.2.1.5). Catalysed by succinyl-CoA synthetase alpha subunit: sucD (MTP24_08610); succinyl-CoA synthetase beta subunit: sucC (MTP24_08615).
- D-Glyceraldehyde 3-phosphate + Glycerone phosphate <=> D-Fructose 1,6-bisphosphate. D-Fructose 1,6-bisphosphate <=> Glycerone phosphate + D-Glyceraldehyde 3-phosphate (R01068, EC 4.1.2.13). Catalysed by fructose-bisphosphate aldolase, class II: fba (MTP24_03360).
- D-Erythrose 4-phosphate + Glycerone phosphate => Sedoheptulose 1,7-bisphosphate. Sedoheptulose 1,7-bisphosphate <=> Glycerone phosphate + D-Erythrose 4-phosphate (R01829, EC 4.1.2.13). Catalysed by fructose-bisphosphate aldolase, class II: fba.
- Phosphoenolpyruvate => Pyruvate. ATP + Pyruvate <=> ADP + Phosphoenolpyruvate (R00200, EC 2.7.1.40). Catalysed by pyruvate kinase: pyk (MTP24_07610).
- Acetate => Acetyl-CoA. ATP + Acetate + CoA <=> AMP + Diphosphate + Acetyl-CoA (R00235, EC 6.2.1.1). Catalysed by acetyl-CoA synthetase: acs (MTP24_03910).
- Citrate <=> Isocitrate (R01324, EC 4.2.1.3). Catalysed by aconitate hydratase 2 / 2-methylisocitrate dehydratase: acnB (MTP24_14900).
- D-Ribose 5-phosphate <=> 5-Phospho-alpha-D-ribose 1-diphosphate. ATP + D-Ribose 5-phosphate <=> AMP + 5-Phospho-alpha-D-ribose 1-diphosphate (R01049, EC 2.7.6.1). Catalysed by ribose-phosphate pyrophosphokinase: MTP24_05315.
- 2-Methylcitrate => 2-Methyl-trans-aconitate. 2-Methylcitrate <=> 2-Methyl-trans-aconitate + H2O (R11263, EC 4.2.1.117). Catalysed by 2-methylcitrate dehydratase (2-methyl-trans-aconitate forming): acnD (MTP24_09420).
- (Z)-But-2-ene-1,2,3-tricarboxylate <=> (2S,3R)-3-Hydroxybutane-1,2,3-tricarboxylate. (2S,3R)-3-Hydroxybutane-1,2,3-tricarboxylate <=> (Z)-But-2-ene-1,2,3-tricarboxylate + H2O (R04425, EC 4.2.1.99). Catalysed by aconitate hydratase 2 / 2-methylisocitrate dehydratase: acnB.
- Pyruvate => Acetyl-CoA. Pyruvate + CoA + NAD+ <=> Acetyl-CoA + CO2 + NADH + H+ (R00209, EC 1.2.1.104). Catalysed by pyruvate dehydrogenase E1 component: aceE (MTP24_13855); dihydrolipoyl dehydrogenase: lpdA.
- 2-Oxoglutarate => Succinyl-CoA. 2-Oxoglutarate + CoA + NAD+ <=> Succinyl-CoA + CO2 + NADH + H+ (R08549, EC 1.2.1.105). Catalysed by dihydrolipoyl dehydrogenase: lpdA.
- L-Serine => Ammonia + Pyruvate. L-Serine <=> Pyruvate + Ammonia (R00220, EC 4.3.1.19). Catalysed by threonine dehydratase: ilvA (MTP24_01595).

Modules complete in this genome:
- PRPP biosynthesis, ribose-5P => PRPP (M00005)
